One subsystem of Gut microbiome atlas model msp_0570, a genome-scale metabolic model of Bifidobacterium dentium (metagenomic species pangenome msp_0570): 18 reactions.
The model file names no subsystems; reactions are grouped by the subsystem or pathway that their identifiers have in BiGG, VMH, KEGG or MetaCyc, so a group may be only a fragment of its pathway.

1. Hexosaminidase, EC 3.2.1.52
   H2O + Chitobiose → 2 N-Acetyl-D-glucosamine  (cytosol)

2. Protein-N(pai)-phosphohistidine:sugar N(pai)-phosphotransferase, EC 2.7.1.69
   H+ + N-Acetyl-D-glucosamine + Protein N-pros-phosphohistidine → N-Acetyl-D-glucosamine 6-phosphate + Protein histidine  (cytosol)

3. N-Acetyl-D-glucosamine-6-phosphate amidohydrolase, EC 3.5.1.25
   H2O + N-Acetyl-D-glucosamine 6-phosphate → Acetate + D-Glucosamine phosphate  (cytosol)

4. D-Glucosamine-6-phosphate ketol-isomerase(deaminating), EC 3.5.99.6
   H2O + D-Glucosamine phosphate ⇌ NH3 + D-fructose-6-phosphate  (cytosol)

5. D-Glucosamine 1-phosphate 1,6-phosphomutase, EC 5.4.2.10, 5.4.2.2
   D-Glucosamine1-phosphate ⇌ D-Glucosamine phosphate  (cytosol)

6. N-Acetyl-D-glucosamine 6-phosphate 2-epimerase, EC 5.1.3.9
   N-Acetyl-D-glucosamine 6-phosphate ⇌ N-Acetylmannosamine 6-phosphate  (cytosol)

7. Protein-N(pai)-phosphohistidine:sugar N(pai)-phosphotransferase, EC 2.7.1.69
   N-Acetylmuramate + Protein N-pros-phosphohistidine ⇌ Protein histidine + MurNAc 6-phosphate  (cytosol)

8. ATP:D-glucosamine phosphotransferase, EC 2.7.1.1, 2.7.1.8
   ATP + GLUM → ADP + D-Glucosamine phosphate  (cytosol)

9. CDPglucose 4,6-hydro-lyase, EC 4.2.1.45
   CDP-glucose → H2O + CDP-4-dehydro-6-deoxy-D-glucose  (cytosol)

10. Acetyl-CoA:D-glucosamine-1-phosphate N-acetyltransferase, EC 2.3.1.157, 2.3.1.4
   Acetyl-CoA + D-Glucosamine1-phosphate → CoA + H+ + N-Acetyl-D-glucosamine1-phosphate  (cytosol)

11. UTP:N-acetyl-alpha-D-glucosamine-1-phosphate uridylyltransferase, EC 2.7.7.23
   UTP + N-Acetyl-D-glucosamine1-phosphate ⇌ PPi + UDP-N-acetylglucosamine  (cytosol)

12. UDP-N-acetyl-D-glucosamine 2-epimerase, EC 5.1.3.14
   H2O + UDP-N-acetylglucosamine → UDP + N-Acetyl-D-mannosamine  (cytosol)

13. ATP:N-acyl-D-mannosamine 6-phosphotransferase, EC 2.7.1.60
   ATP + N-Acetyl-D-mannosamine → ADP + N-Acetylmannosamine 6-phosphate  (cytosol)

14. UDP-N-acetyl-D-glucosamine 4-epimerase, EC 5.1.3.7
   UDP-N-acetylglucosamine ⇌ UDP-N-acetyl-D-galactosamine  (cytosol)

15. Phosphoenolpyruvate:UDP-N-acetyl-D-glucosamine, EC 2.5.1.7
   UDP-N-acetylglucosamine + Phosphoenolpyruvate ⇌ Phosphate + H+ + UDP-N-acetylglucosamine enolpyruvate  (cytosol)

16. UDP-N-acetylmuramate:NADP+ oxidoreductase, EC 1.1.1.158
   NADH + H+ + UDP-N-acetylglucosamine enolpyruvate → NAD + UDP-MurNAc  (cytosol)

17. UDP-N-acetylmuramate:NADP+ oxidoreductase, EC 1.1.1.158
   NADPH + H+ + UDP-N-acetylglucosamine enolpyruvate → NADP + UDP-MurNAc  (cytosol)

18. rxn07474, EC 2.6.1.-
   2-Oxoglutarate + UDP-L-Ara4N → L-Glutamate + UDP-L-Ara4O  (cytosol)

Subsystem: Amino sugar and nucleotide sugar metabolism